GCA_030284685.1 (dienerlab/2026_strain_course): L-threonine degradation I
Organism: an organism or community that the file does not name
9 reactions and 6 genes.

1. L-serine ammonia-lyase, EC 4.3.1.19
   L-Serine => Pyruvate + NH3  (cytosol)
   Genes: JASUZV010000001_1_178 and JASUZV010000001_1_179
   KEGG R00220, R00223; MetaNetX MNXR104339

2. ATP:acetate phosphotransferase, EC 2.7.2.1
   ATP + Acetate <=> ADP + Acetylphosphate  (cytosol)
   Genes: JASUZV010000010_1_27
   KEGG R00315; MetaNetX MNXR95269

3. L-threonine ammonia-lyase (2-oxobutanoate-forming), EC 4.3.1.19
   L-Threonine => NH3 + 2-Oxobutyrate  (cytosol)
   Genes: JASUZV010000011_1_5
   KEGG R00996; MetaNetX MNXR104714

4. propanoyl-CoA:formate C-propanoyltransferase, EC 2.3.1.54
   CoA + 2-Oxobutyrate => Formate + Propionyl-CoA  (cytosol)
   Genes: JASUZV010000004_1_35
   KEGG R06987; MetaNetX MNXR102135

5. propanoyl-CoA:phosphate propanoyltransferase, EC 2.3.1.222
   Phosphate + Propionyl-CoA <=> CoA + Propionyl phosphate  (cytosol)
   Genes: JASUZV010000002_1_181
   KEGG R00921; MetaNetX MNXR102416

6. ATP:propanoate phosphotransferase, EC 2.7.2.15, 2.7.2.1
   ATP + Propionate <=> ADP + Propionyl phosphate  (cytosol)
   Genes: JASUZV010000010_1_27
   KEGG R01353; MetaNetX MNXR106946

7. ATP:butanoate 1-phosphotransferase, EC 2.7.2.7, 2.7.2.1, 2.7.2.15, 2.7.2.14
   ATP + Butyrate <=> ADP + Butanoylphosphate  (cytosol)
   KEGG R01688; MetaNetX MNXR107122

8. ATP:branched-chain-fatty-acid 1-phosphotransferase, EC 2.7.2.7, 2.7.2.1, 2.7.2.15, 2.7.2.14
   H+ + ATP + Isobutyrate <=> ADP + 2-Methylpropionyl phosphate  (cytosol)
   KEGG R04002; MetaNetX MNXR108581

9. 2-iminopropanoate deaminase, EC 3.5.99.10
   H2O + 2-iminiopropanoate => Pyruvate + NH3  (cytosol)